Pathway: Chloroalkane and chloroalkene degradation - Enterobacteriaceae bacterium bta3-1
KEGG pathway ebb00625
Organism: Enterobacteriaceae bacterium bta3-1 (Prokaryotes > Bacteria > Enterobacteria > unclassified Enterobacteriaceae)
The steps and any description are KEGG's general ones. This genome's genes are matched to them by orthology.
Only part of this genome's gene assignments is listed here.
Class: Metabolism > Xenobiotics biodegradation and metabolism

[Reactions]
- trans-3-Chloro-2-propene-1-ol => trans-3-Chloroallyl aldehyde. trans-3-Chloro-2-propene-1-ol + NAD+ <=> trans-3-Chloroallyl aldehyde + NADH + H+ (R05233, EC 1.1.1.1). Catalysed by S-(hydroxymethyl)glutathione dehydrogenase / alcohol dehydrogenase: F652_530; acetaldehyde dehydrogenase / alcohol dehydrogenase: F652_1554; alcohol dehydrogenase: F652_2444.
- cis-3-Chloro-2-propene-1-ol => cis-3-Chloroallyl aldehyde. cis-3-Chloro-2-propene-1-ol + NAD+ <=> cis-3-Chloroallyl aldehyde + NADH + H+ (R05234, EC 1.1.1.1). Catalysed by S-(hydroxymethyl)glutathione dehydrogenase / alcohol dehydrogenase: F652_530; acetaldehyde dehydrogenase / alcohol dehydrogenase: F652_1554; alcohol dehydrogenase: F652_2444.
